iUMNK88_1353 (pascalaldo/bigg_models_data): Tyrosine, Tryptophan, and Phenylalanine Metabolism
Organism: an organism or community that the file does not name
23 reactions and 24 genes.
The model file names no subsystems; reactions are grouped by the subsystem or pathway that their identifiers have in BiGG, VMH, KEGG or MetaCyc, so a group may be only a fragment of its pathway.

- D-Erythrose 4-phosphate + H2O + Phosphoenolpyruvate -> 2-Dehydro-3-deoxy-D-arabino-heptonate 7-phosphate + Phosphate in the cytosol. 3-deoxy-D-arabino-heptulosonate 7-phosphate synthetase (EC 2.5.1.54), encoded by UMNK88_3254 or UMNK88_792 or UMNK88_2167.
- 2-Dehydro-3-deoxy-D-arabino-heptonate 7-phosphate -> 3-Dehydroquinate + Phosphate in the cytosol. 3-dehydroquinate synthase (EC 4.2.3.4), encoded by UMNK88_4155.
- 3-Dehydroquinate -> 3-Dehydroshikimate + H2O in the cytosol. 3-dehydroquinate dehydratase, irreversible (EC 4.2.1.10), encoded by UMNK88_2156.
- 3-Dehydroshikimate + H+ + NADPH <-> NADP+ + Shikimate in the cytosol. shikimate dehydrogenase (EC 1.1.1.25, 1.1.1.282), encoded by UMNK88_2155 or UMNK88_4042.
- ATP + Shikimate -> ADP + H+ + Shikimate 5-phosphate in the cytosol. shikimate kinase (EC 2.7.1.71), encoded by UMNK88_4156 or UMNK88_437.
- Phosphoenolpyruvate + Shikimate 5-phosphate <-> 5-O-(1-Carboxyvinyl)-3-phosphoshikimate + Phosphate in the cytosol. 3-phosphoshikimate 1-carboxyvinyltransferase (EC 2.5.1.19), encoded by UMNK88_1060.
- 5-O-(1-Carboxyvinyl)-3-phosphoshikimate -> chorismate + Phosphate in the cytosol. chorismate synthase (EC 4.2.3.5), encoded by UMNK88_2882.
- chorismate + L-Glutamine -> Anthranilate + L-Glutamate + H+ + Pyruvate in the cytosol. anthranilate synthase (EC 4.1.3.27), encoded by UMNK88_1593 and UMNK88_1594.
- Acetyl-CoA + Anthranilate -> N-Acetylanthranilate + CoA in the cytosol. acetyl-CoA:anthranilate acetyltransferase, encoded by UMNK88_1867.
- Anthranilate + 5-Phospho-alpha-D-ribose 1-diphosphate -> Diphosphate + N-(5-Phospho-D-ribosyl)anthranilate in the cytosol. anthranilate phosphoribosyltransferase (EC 2.4.2.18), encoded by UMNK88_1593.
- N-(5-Phospho-D-ribosyl)anthranilate -> 1-(2-Carboxyphenylamino)-1-deoxy-D-ribulose 5-phosphate in the cytosol. phosphoribosylanthranilate isomerase (irreversible) (EC 5.3.1.24), encoded by UMNK88_1592.
- 1-(2-Carboxyphenylamino)-1-deoxy-D-ribulose 5-phosphate + H+ -> C'-(3-Indolyl)-glycerol 3-phosphate + CO2 + H2O in the cytosol. indole-3-glycerol-phosphate synthase (EC 4.1.1.48), encoded by UMNK88_1592.
- C'-(3-Indolyl)-glycerol 3-phosphate + L-Serine -> Glyceraldehyde 3-phosphate + H2O + L-Tryptophan in the cytosol. tryptophan synthase (indoleglycerol phosphate) (EC 4.2.1.20), encoded by UMNK88_1590 and UMNK88_1591.
- H2O + L-Tryptophan <-> Indole + Ammonium + Pyruvate in the cytosol. Tryptophanase (L-tryptophan) (EC 4.1.99.1), encoded by UMNK88_4517.
- Indole + L-Serine -> H2O + L-Tryptophan in the cytosol. tryptophan synthase (indole) (EC 4.2.1.122, 4.2.1.20), encoded by UMNK88_1590 and UMNK88_1591.
- C'-(3-Indolyl)-glycerol 3-phosphate -> Glyceraldehyde 3-phosphate + Indole in the cytosol. tryptophan synthase (indoleglycerol phosphate) (EC 4.1.2.8, 4.2.1.20), encoded by UMNK88_1590 and UMNK88_1591.
- 2-Oxoglutarate + L-Phenylalanine <-> L-Glutamate + Phenylpyruvate in the cytosol. phenylalanine transaminase (EC 2.6.1.1, 2.6.1.5, 2.6.1.57), encoded by UMNK88_4910 or UMNK88_1081 or UMNK88_4580.
- 2-Oxoglutarate + L-Tyrosine <-> 3-(4-Hydroxyphenyl)pyruvate + L-Glutamate in the cytosol. tyrosine transaminase (EC 2.6.1.1, 2.6.1.5, 2.6.1.57), encoded by UMNK88_4910 or UMNK88_1081.
- chorismate -> Prephenate in the cytosol. chorismate mutase (EC 5.4.99.5), encoded by UMNK88_3252 or UMNK88_3253.
- NAD+ + Prephenate -> 3-(4-Hydroxyphenyl)pyruvate + CO2 + NADH in the cytosol. prephenate dehydrogenase (EC 1.3.1.12), encoded by UMNK88_3253.
- H+ + Prephenate -> CO2 + H2O + Phenylpyruvate in the cytosol. prephenate dehydratase (EC 4.2.1.51, 4.2.1.91), encoded by UMNK88_3252.
- NAD+ + Quinate <-> 3-Dehydroquinate + 2 H+ + NADH in the cytosol. Quinate dehydrogenase (EC 1.1.1.24, 1.1.1.282), encoded by UMNK88_2155.
- H2O + Phosphotyrosine -> Phosphate + L-Tyrosine in the periplasm. phospho-L-tyrosine phosphatase (periplasmic), encoded by UMNK88_4913.